One subsystem of bin_023 (David-Lee86/min-com-choc), a genome-scale metabolic model of an organism or community that the file does not name: 3 reactions and 8 genes.

1. 5,6-Dihydrothymine:NADP+ oxidoreductase
   thymine + NADPH + H+ => 5,6-dihydrothymine + NADP+  (cytosol)

2. 5,6-Dihydrothymine amidohydrolase
   5,6-dihydrothymine + H2O => 3-(carbamoylamino)-2-methylpropanoate + H+  (cytosol)
   Genes: bin_023_contig64_1395_2861_-

3. 3-Ureidoisobutyrate amidohydrolase
   3-(carbamoylamino)-2-methylpropanoate + H2O + 2 H+ => (R)-3-amino-2-methylpropanoate + ammonium + CO2  (cytosol)
   Genes: (bin_023_contig65_209_577_-) or (bin_023_contig72_39809_40381_-) or (bin_023_contig4_3_266_-) or (bin_023_contig72_40495_40863_-) or (bin_023_contig4_403_549_-) or (bin_023_contig64_1237_1398_-) or (bin_023_contig64_92_1234_-)

Genes: bin_023_contig65_209_577_-, bin_023_contig72_39809_40381_-, bin_023_contig4_3_266_-, bin_023_contig72_40495_40863_-, bin_023_contig4_403_549_-, bin_023_contig64_1237_1398_-, bin_023_contig64_92_1234_-, bin_023_contig64_1395_2861_-

Subsystem: thymine degradation